# Glycerophospholipid metabolism - Chlamydia muridarum Nigg3 CMUT3-5
KEGG pathway cmz00564
Organism: Chlamydia muridarum Nigg3 CMUT3-5 (Prokaryotes > Bacteria > Chlamydiota > Chlamydia)
Projected from a reference pathway through KEGG orthologs, so not all of it need apply to this organism.
Class: Metabolism > Lipid metabolism

[Phosphatidylethanolamine (PE) biosynthesis, PA => PS => PE (module M00093, complete in this genome)]
Step 1: Phosphatidate => CDP-diacylglycerol. CTP + Phosphatidate <=> Diphosphate + CDP-diacylglycerol (R01799, EC 2.7.7.41). Catalysed by phosphatidate cytidylyltransferase: TAC_03875.
Step 2: CDP-diacylglycerol => Phosphatidylserine. CDP-diacylglycerol + L-Serine <=> CMP + Phosphatidylserine (R01800, EC 2.7.8.8). Catalysed by CDP-diacylglycerol---serine O-phosphatidyltransferase: TAC_01120.
Step 3: Phosphatidylserine => Phosphatidylethanolamine. Phosphatidylserine <=> Phosphatidylethanolamine + CO2 (R02055, EC 4.1.1.65). Catalysed by phosphatidylserine decarboxylase: TAC_00385.

[Further reactions]
sn-Glycerol 3-phosphate <=> Glycerone phosphate. sn-Glycerol 3-phosphate + NAD+ <=> Glycerone phosphate + NADH + H+ (R00842, EC 1.1.1.94). Catalysed by glycerol-3-phosphate dehydrogenase (NAD(P)+): TAC_00465.
sn-Glycerol 3-phosphate <=> Glycerone phosphate. sn-Glycerol 3-phosphate + NADP+ <=> Glycerone phosphate + NADPH + H+ (R00844, EC 1.1.1.94). Catalysed by glycerol-3-phosphate dehydrogenase (NAD(P)+): TAC_00465.
sn-Glycerol 3-phosphate => 1-Acyl-sn-glycerol 3-phosphate. sn-Glycerol 3-phosphate + Acyl-CoA <=> 1-Acyl-sn-glycerol 3-phosphate + CoA (R00851, EC 2.3.1.15). Catalysed by glycerol-3-phosphate O-acyltransferase: TAC_01010.
Phosphatidylglycerol => Cardiolipin. 2 Phosphatidylglycerol <=> Cardiolipin + Glycerol (R07390, EC 2.7.8.-). Catalysed by cardiolipin synthase A/B: TAC_02245.

[Modules complete in this genome]
Phosphatidylethanolamine (PE) biosynthesis, PA => PS => PE (M00093)
